One subsystem of Salmonella_SEED_model (Waschina/gapseqEval), a genome-scale metabolic model of an organism or community that the file does not name: 10 reactions and 9 genes.
The model file names no subsystems; reactions are grouped by the subsystem or pathway that their identifiers have in BiGG, VMH, KEGG or MetaCyc, so a group may be only a fragment of its pathway.

1. L-3-Aminobutyryl-CoA ammonia-lyase, EC 4.3.1.14
   L-3-Aminobutyryl-CoA <=> NH3 + H+ + Crotonyl-CoA  (cytosol_0)
   Genes: 6666666.524383.peg.2448

2. 6-Amino-2-oxohexanoate cyclation
   2-Oxo-6-aminocaproate => H2O + H+ + delta1-Piperideine-2-carboxylate  (cytosol_0)
   Genes: unknown gene

3. rxn06515, EC 2.1.1.43, 2.1.1.59, 2.1.1.60
   S-Adenosyl-L-methionine + Protein lysine <=> S-Adenosyl-homocysteine + H+ + Protein N6-methyl-L-lysine  (cytosol_0)
   Genes: 6666666.524383.peg.2308

4. S-Adenosyl-L-methionine:cytochrome-c-L-lysine N6-methyltransferase, EC 2.1.1.43, 2.1.1.59, 2.1.1.60
   S-Adenosyl-L-methionine + Protein N6,N6-dimethyl-L-lysine <=> S-Adenosyl-homocysteine + Protein N6,N6,N6-trimethyl-L-lysine  (cytosol_0)
   Genes: 6666666.524383.peg.2308

5. S-Adenosyl-L-methionine:cytochrome-c-L-lysine N6-methyltransferase, EC 2.1.1.43, 2.1.1.59, 2.1.1.60
   S-Adenosyl-L-methionine + Protein N6-methyl-L-lysine <=> S-Adenosyl-homocysteine + H+ + Protein N6,N6-dimethyl-L-lysine  (cytosol_0)
   Genes: 6666666.524383.peg.2308

6. N2 D 1 carboxylethyl L lysine NADP plus oxidoreductase L lysine forming, EC 1.5.1.16
   H2O + NADP + Lysopine <=> NADPH + Pyruvate + L-Lysine + H+  (cytosol_0)
   Genes: 6666666.524383.peg.394

7. L lysine carboxy lyase cadaverine forming, EC 4.1.1.18
   L-Lysine + H+ => CO2 + Cadaverine  (cytosol_0)
   Genes: 6666666.524383.peg.4241 or 6666666.524383.peg.189

8. L-Lysine 2,3-aminomutase, EC 5.4.3.2
   L-Lysine <=> L-beta-Lysine  (cytosol_0)
   Genes: 6666666.524383.peg.4255

9. lysine racemase, EC 5.1.1.5, 5.1.1.9
   L-Lysine <=> D-Lysine  (cytosol_0)
   Genes: 6666666.524383.peg.2423 or 6666666.524383.peg.3944

10. D-2,6-Diaminohexanoic acid 5,6-aminomutase, EC 5.4.3.4
   D-Lysine <=> 2,5-Diaminohexanoate  (cytosol_0)
   Genes: 6666666.524383.peg.156

Genes: 6666666.524383.peg.4241, 6666666.524383.peg.189, 6666666.524383.peg.2448, 6666666.524383.peg.4255, 6666666.524383.peg.2308, 6666666.524383.peg.156, 6666666.524383.peg.2423, 6666666.524383.peg.3944, 6666666.524383.peg.394

Subsystem: Lysine degradation